phenylethanol biosynthesis in an organism or community that the file does not name
Subsystem of filtered-Reactions.tbl (DriesClose/Validation-PaRMMoSaHN), a genome-scale metabolic model of an organism or community that the file does not name. It holds 17 reactions and 7 genes.

1. Ethanol:NAD+ oxidoreductase (rxn00543_c0), EC 1.1.1.1
   NAD + Ethanol ⇌ H+ + NADH + Acetaldehyde  (cytosol)
   Genes: BPNJPA_00800 or BPNJPA_09015

2. Glycerol:NAD+ oxidoreductase (rxn00763_c0), EC 1.1.1.1
   NAD + Glycerol ⇌ H+ + NADH + D-Glyceraldehyde  (cytosol)
   Genes: BPNJPA_00800 or BPNJPA_09015 or BPNJPA_10250

3. Retinol:NAD+ oxidoreductase (rxn01530_c0), EC 1.1.1.1
   NAD + Retinol ⇌ H+ + NADH + Retinal  (cytosol)
   Genes: BPNJPA_00800 or BPNJPA_09015

4. Propane-1,3-diol:NAD+ 1-oxidoreductase (rxn01710_c0), EC 1.1.1.1
   H+ + NADH + Propanal ⇌ NAD + Optal  (cytosol)
   Genes: BPNJPA_00800 or BPNJPA_01710 or BPNJPA_01715 or BPNJPA_07535 or BPNJPA_09015 or BPNJPA_14555

5. Phenylethylalcohol:NAD+ oxidoreductase (rxn01902_c0), EC 1.1.1.1
   NAD + 2-phenylethanol ⇌ H+ + NADH + alpha-Tolualdehyde  (cytosol)
   Genes: BPNJPA_00800 or BPNJPA_09015

6. 4-Hydroxyphenylethanol:NAD+ oxidoreductase (rxn02996_c0), EC 1.1.1.1
   NAD + Tyrosol ⇌ H+ + NADH + 4-Hydroxyphenylacetaldehyde  (cytosol)
   Genes: BPNJPA_00800 or BPNJPA_09015

7. rxn03282 (rxn03282_c0), EC 1.1.1.1
   NAD + 5beta-Cholestane-3alpha,7alpha,26-triol ⇌ H+ + NADH + 3alpha,7alpha-Dihydroxy-5beta-cholestan-26-al  (cytosol)
   Genes: BPNJPA_00800 or BPNJPA_09015

8. 3,4-Dihydroxyphenylethyleneglycol:NAD+ oxidoreductase (rxn03333_c0), EC 1.1.1.1
   NAD + 3,4-Dihydroxyphenylethyleneglycol ⇌ H+ + NADH + 3,4-Dihydroxymandelaldehyde  (cytosol)
   Genes: BPNJPA_00800 or BPNJPA_09015

9. 3-Methylbutanol:NAD(P) oxidoreductase (rxn03955_c0), EC 1.1.1.1
   NAD + Isoamyl alcohol ⇌ H+ + NADH + 3-Methylbutanal  (cytosol)
   Genes: BPNJPA_00800 or BPNJPA_09015

10. 1-hydroxymethylnaphthalene:NAD+ oxidoreductase (rxn04726_c0), EC 1.1.1.1
   NAD + 1-Naphthalenemethanol ⇌ H+ + NADH + 1-Naphthaldehyde  (cytosol)
   Genes: BPNJPA_00800 or BPNJPA_09015

11. (2-naphthyl)methanol:NAD+ oxidoreductase (rxn04736_c0), EC 1.1.1.1
   NAD + (2-Naphthyl)methanol ⇌ H+ + NADH + 2-Naphthaldehyde  (cytosol)
   Genes: BPNJPA_00800 or BPNJPA_09015

12. Trichloroethanol:NAD+ oxidoreductase (rxn04908_c0), EC 1.1.1.1
   H+ + NADH + Chloral hydrate → H2O + NAD + Trichloroethanol  (cytosol)
   Genes: BPNJPA_00800 or BPNJPA_09015

13. alcophosphamide:NAD+ oxidoreductase (rxn11809_c0), EC 1.1.1.1
   H+ + NADH + Aldophosphamide ⇌ NAD + Alcophosphamide  (cytosol)
   Genes: BPNJPA_00800 or BPNJPA_09015

14. 2-phenyl-1,3-propanediol monocarbamate:NAD+ oxidoreductase (rxn11834_c0), EC 1.1.1.1
   NAD + 2-Phenyl-1,3-propanediol monocarbamate ⇌ H+ + NADH + 3-Carbamoyl-2-phenylpropionaldehyde  (cytosol)
   Genes: BPNJPA_00800 or BPNJPA_09015

15. 4-hydroxy-5-phenyltetrahydro-1,3-oxazin-2-one:NAD+ oxidoreductase (rxn11838_c0), EC 1.1.1.1
   NAD + 4-Hydroxy-5-phenyltetrahydro-1,3-oxazin-2-one ⇌ H+ + NADH + 5-Phenyl-1,3-oxazinane-2,4-dione  (cytosol)
   Genes: BPNJPA_00800 or BPNJPA_09015

16. trans-3-Chloro-2-propene-1-ol:NAD+ oxidoreductase (rxn14054_c0), EC 1.1.1.1
   NAD + trans-3-Chloro-2-propene-1-ol ⇌ H+ + NADH + 3-Chloroallyl aldehyde  (cytosol)
   Genes: BPNJPA_00800 or BPNJPA_09015

17. cis-3-Chloro-2-propene-1-ol:NAD+ oxidoreductase (rxn14089_c0), EC 1.1.1.1
   NAD + cis-3-Chloro-2-propene-1-ol ⇌ H+ + NADH + cis-3-Chloroallyl aldehyde  (cytosol)
   Genes: BPNJPA_00800 or BPNJPA_09015